One subsystem of EX_rib__D_e8.33-EX_cytd_e15.0Context_Model (extrevaro/e-merlin), a genome-scale metabolic model of Escherichia coli str. K-12 substr. MG1655: 15 reactions and 14 genes.
The model file names no subsystems; reactions are grouped by the subsystem or pathway that their identifiers have in BiGG, VMH, KEGG or MetaCyc, so a group may be only a fragment of its pathway.

1. D-alanine-D-alanine dipeptidase, EC 3.4.13.22
   D-Alanyl-D-alanine + H2O -> 2 D-Alanine  (cytosol)
   Genes: ddpX

2. N-Acetyl-D-glucosamine(anhydrous)N-Acetylmuramyl-tripeptide amidase
   N-Acetyl-D-glucosamine(anhydrous)N-Acetylmuramyl-tripeptide + H2O -> L-alanine-D-glutamate-meso-2,6-diaminoheptanedioate + N-Acetyl-D-glucosamine(anhydrous)N-Acetylmuramic acid  (cytosol)
   Genes: ampD

3. L-alanyl-gamma-D-glutamyl-meso-diaminopimelate hydrolase
   L-alanine-D-glutamate-meso-2,6-diaminoheptanedioate + H2O -> Meso-2,6-Diaminoheptanedioate + L-alanine-D-glutamate  (cytosol)
   Genes: mpaA

4. L-alanyl-gamma-glutamate epimerase, EC 5.1.1.20
   L-alanine-D-glutamate <-> L-alanine-L-glutamate  (cytosol)
   Genes: ycjG

5. N-Acetyl-D-glucosamine(anhydrous)N-Acetylmuramyl-tetrapeptide amidase
   N-Acetyl-D-glucosamine(anhydrous)N-Acetylmuramyl-tetrapeptide + H2O -> L-alanine-D-glutamate-meso-2,6-diaminoheptanedioate-D-alanine + N-Acetyl-D-glucosamine(anhydrous)N-Acetylmuramic acid  (cytosol)
   Genes: ampD

6. Anhydrous-N-Acetylmuramyl-tripeptide amidase
   1,6-anhydrous-N-Acetylmuramyl-tripeptide + H2O -> L-alanine-D-glutamate-meso-2,6-diaminoheptanedioate + 1,6-anhydrous-N-Acetylmuramate  (cytosol)
   Genes: ampD

7. 1,6-anhydrous-N-Acetylmuramate kinase
   1,6-anhydrous-N-Acetylmuramate + ATP C10H12N5O13P3 + H2O -> N-acetylmuramate 6-phosphate + ADP C10H12N5O10P2 + H+  (cytosol)
   Genes: anmK

8. Anhydrous-N-Acetylmuramyl-tetrapeptide amidase
   1,6-anhydrous-N-Acetylmuramyl-tetrapeptide + H2O -> L-alanine-D-glutamate-meso-2,6-diaminoheptanedioate-D-alanine + 1,6-anhydrous-N-Acetylmuramate  (cytosol)
   Genes: ampD

9. Murein L,D-endopeptidase (murein3px3p) (periplasm)
   H2O + Two disacharide linked murein units, tripeptide crosslinked tripeptide (A2pm->A2pm) (middle of chain) -> Two linked disacharide tripeptide murein units (uncrosslinked, middle of chain)  (periplasm)

10. Murein lytic transglycosylase (murein3p3p) (periplasm)
   Two linked disacharide tripeptide murein units (uncrosslinked, middle of chain) -> 2 N-Acetyl-D-glucosamine(anhydrous)N-Acetylmuramyl-tripeptide  (periplasm)
   Genes: emtA or mltF or mltB or mltA or mltC or slt

11. N-Acetyl-D-glucosamine(anhydrous)N-Acetylmuramyl-tripeptide amidase (periplasm)
   N-Acetyl-D-glucosamine(anhydrous)N-Acetylmuramyl-tripeptide + H2O -> L-alanine-D-glutamate-meso-2,6-diaminoheptanedioate + N-Acetyl-D-glucosamine(anhydrous)N-Acetylmuramic acid  (periplasm)
   Genes: amiA or amiC or amiB

12. Murein lytic transglycosylase (murein4p4p) (periplasm)
   Two linked disacharide tetrapeptide murein units (uncrosslinked, middle of chain) -> 2 N-Acetyl-D-glucosamine(anhydrous)N-Acetylmuramyl-tetrapeptide  (periplasm)
   Genes: emtA or mltF or mltB or mltA or mltC or slt

13. N-Acetyl-D-glucosamine(anhydrous)N-Acetylmuramyl-tetrapeptide amidase (periplasm)
   N-Acetyl-D-glucosamine(anhydrous)N-Acetylmuramyl-tetrapeptide + H2O -> L-alanine-D-glutamate-meso-2,6-diaminoheptanedioate-D-alanine + N-Acetyl-D-glucosamine(anhydrous)N-Acetylmuramic acid  (periplasm)
   Genes: amiA or amiC or amiB

14. Murein lytic transglycosylase (murein4p3p) (periplasm)
   Two linked disacharide tetrapeptide and tripeptide murein units (uncrosslinked, middle of chain) -> N-Acetyl-D-glucosamine(anhydrous)N-Acetylmuramyl-tripeptide + N-Acetyl-D-glucosamine(anhydrous)N-Acetylmuramyl-tetrapeptide  (periplasm)
   Genes: emtA or mltF or mltB or mltA or mltC or slt

15. Murein lytic transglycosylase (murein4px4p4p) (periplasm)
   Three disacharide linked murein units (tetrapeptide crosslinked tetrapeptide (A2pm->D-ala), one uncrosslinked tetrapaptide) (middle of chain) -> N-Acetyl-D-glucosamine(anhydrous)N-Acetylmuramyl-tetrapeptide + Two disacharide linked murein units, tetrapeptide corsslinked tetrapeptide (A2pm->D-ala) (middle of chain)  (periplasm)
   Genes: emtA or mltF or mltB or mltA or mltC or slt

Subsystem: Murein Recycling